bin1 (pavan-kumar-s/community_modelling): D-glucarate degradation II
Organism: an organism or community that the file does not name
4 reactions and 17 genes.

- D-Glucarate => H2O + 5-Dehydro-4-deoxy-D-glucarate in the cytosol. D-Glucarate hydro-lyase (EC 4.2.1.40), encoded by NODE_2_200582_199254 or NODE_2_201934_200615.
- H+ + 5-Dehydro-4-deoxy-D-glucarate => H2O + CO2 + 2,5-Dioxopentanoate in the cytosol. 5-Dehydro-4-deoxy-D-glucarate hydro-lyase (decarboxylating) (EC 4.2.1.41), no gene assigned.
- H2O + NADP + 2,5-Dioxopentanoate <=> 2 H+ + 2-Oxoglutarate + NADPH in the cytosol. 2,5-dioxopentanoate:NADP+ 5-oxidoreductase (EC 1.2.1.3, 1.1.1.70), encoded by NODE_1_898772_900193 or NODE_1_812523_814019 or NODE_1_1200312_1198969 or NODE_11_68682_67147 or NODE_18_38505_39989 or NODE_18_48292_49734 or NODE_2_64487_62970 or NODE_2_403450_401999 or NODE_2_480556_482028 or NODE_3_359885_358416 or NODE_3_53840_52395 or NODE_3_333738_335219 or NODE_5_69304_67850 or NODE_5_43685_45118 or NODE_7_271530_272981.
- D-Glucarate => H2O + 2-Dehydro-3-deoxy-D-glucarate in the cytosol. D-glucarate hydro-lyase (EC 4.2.1.40), encoded by NODE_2_200582_199254 or NODE_2_201934_200615.